AM_model (Metcalf-Lab/GBScolonization2022): Transport, extracellular
Organism: an organism or community that the file does not name
32 reactions and 15 genes.
The model file names no subsystems; reactions are grouped by the subsystem or pathway that their identifiers have in BiGG, VMH, KEGG or MetaCyc, so a group may be only a fragment of its pathway.

- Acetaldehyde [extracellular space] <-> Acetaldehyde [cytosol]. Acetaldehyde reversible transport, spontaneous (no gene).
- Phosphoenolpyruvate [cytosol] + N-Acetyl-D-mannosamine [extracellular space] -> N-Acetyl-D-mannosamine 6-phosphate [cytosol] + Pyruvate [cytosol]. N-acetyl-D-mannosamine transport via PTS, encoded by WP_012420788.1.
- N-Acetylneuraminate [extracellular space] + H+ [extracellular space] -> N-Acetylneuraminate [cytosol] + H+ [cytosol]. N-acetylneuraminate proton symport, no gene assigned.
- Acetate [extracellular space] + H+ [extracellular space] <-> Acetate [cytosol] + H+ [cytosol]. Acetate reversible transport via proton symport, no gene assigned.
- L-Alanine [extracellular space] + H+ [extracellular space] <-> L-Alanine [cytosol] + H+ [cytosol]. L alanine reversible transport via proton symport, encoded by WP_012419102.1.
- L-Alanine [extracellular space] + Sodium [extracellular space] -> L-Alanine [cytosol] + Sodium [cytosol]. Alanine-Sodium symporter, encoded by WP_012419102.1.
- D Arabinose [extracellular space] <-> D Arabinose [cytosol]. D arabinose reversible transport, no gene assigned.
- L-Arginine [extracellular space] + H+ [extracellular space] -> L-Arginine [cytosol] + H+ [cytosol]. L arganine reversible transport via proton symport, encoded by WP_012419769.1.
- Butyrate (n-C4:0) [extracellular space] + H+ [extracellular space] <-> Butyrate (n-C4:0) [cytosol] + H+ [cytosol]. Butyrate transport via proton symport, reversible, no gene assigned.
- Choline [extracellular space] + H+ [extracellular space] <-> Choline [cytosol] + H+ [cytosol]. Choline transport via proton symport, no gene assigned.
- CO2 [extracellular space] <-> CO2 [cytosol]. CO2 transporter via diffusion, spontaneous (no gene).
- ATP [cytosol] + H2O [cytosol] + Deoxyribose [extracellular space] -> ADP [cytosol] + H+ [cytosol] + Phosphate [cytosol] + Deoxyribose [cytosol]. Deoxyribose transport via ABC system, encoded by WP_012421124.1.
- Ethanolamine [extracellular space] <-> Ethanolamine [cytosol]. Ethanolamine transport via diffusion  extracellular, no gene assigned.
- Phosphoenolpyruvate [cytosol] + D-Fructose [extracellular space] -> D-Fructose 6-phosphate [cytosol] + Pyruvate [cytosol]. Fructose transport via PEP:Pyr PTS (f6p generating), encoded by WP_012420788.1.
- L-Fucose [extracellular space] + H+ [extracellular space] <-> L-Fucose [cytosol] + H+ [cytosol]. L-fucose transport via proton symport, encoded by WP_012420865.1.
- D-Glucose [extracellular space] + H+ [extracellular space] -> D-Glucose [cytosol] + H+ [cytosol]. D-glucose transport in via proton symport, encoded by WP_012419472.1.
- Glycerol [cytosol] <-> Glycerol [extracellular space]. Glycerol transport via channel, no gene assigned.
- Glycine [extracellular space] + H+ [extracellular space] <-> Glycine [cytosol] + H+ [cytosol]. Glycine reversible transport via proton symport, encoded by WP_012419102.1.
- H2O [extracellular space] <-> H2O [cytosol]. H2O transport via diffusion, spontaneous (no gene).
- Hydrogen sulfide [extracellular space] <-> Hydrogen sulfide [cytosol]. H2St, spontaneous (no gene).
- H+ [extracellular space] + L-Idonate [extracellular space] <-> H+ [cytosol] + L-Idonate [cytosol]. L-idonate transport via proton symport, reversible (EC 3.6.3), no gene assigned.
- H+ [extracellular space] + Potassium [extracellular space] -> H+ [cytosol] + Potassium [cytosol]. Potassium reversible transport  via proton symport, encoded by WP_012419854.1 or WP_012419855.1 or WP_012420318.1 or (WP_012419854.1 and WP_012419855.1).
- H+ [extracellular space] + Lactose [extracellular space] <-> H+ [cytosol] + Lactose [cytosol]. Lactose transport via proton symport, no gene assigned.
- Sodium [cytosol] + H+ [extracellular space] -> H+ [cytosol] + Sodium [extracellular space]. Sodium proton antiporter  HNA is 11, encoded by WP_012420287.1.
- Ammonium [extracellular space] <-> Ammonium [cytosol]. Ammonia reversible transport, spontaneous (no gene).
- O2 [extracellular space] <-> O2 [cytosol]. O2 transport  diffusion, spontaneous (no gene).
- H+ [extracellular space] + Phosphate [extracellular space] <-> H+ [cytosol] + Phosphate [cytosol]. Phosphate reversible transport via symport, encoded by WP_012419907.1 or WP_012420448.1 or WP_012420669.1.
- H+ [extracellular space] + L-Proline [extracellular space] <-> H+ [cytosol] + L-Proline [cytosol]. L proline reversible transport via proton symport, encoded by WP_012419230.1.
- Sodium [extracellular space] + L-Proline [extracellular space] -> Sodium [cytosol] + L-Proline [cytosol]. Na+/Proline-L symporter, encoded by WP_012419230.1.
- Ornithine [cytosol] + Putrescine [extracellular space] <-> Putrescine [cytosol] + Ornithine [extracellular space]. Putrescine/ornithine antiporter, no gene assigned.
- 2 Sodium [extracellular space] + Sulfate [extracellular space] -> 2 Sodium [cytosol] + Sulfate [cytosol]. SO4t4 2, encoded by WP_012419816.1.
- H+ [extracellular space] + Thiamin [extracellular space] -> H+ [cytosol] + Thiamin [cytosol]. Thiamine transport in via proton symport, no gene assigned.

Genes: WP_012420788.1, WP_012419102.1, WP_012419769.1, WP_012421124.1, WP_012420865.1, WP_012419472.1, WP_012419854.1, WP_012419855.1, WP_012420318.1, WP_012420287.1, WP_012419907.1, WP_012420448.1, WP_012420669.1, WP_012419230.1, WP_012419816.1